Biosynthesis of cofactors - Plantibacter sp. PA-3-X8
KEGG pathway plap01240
Organism: Plantibacter sp. PA-3-X8 (Prokaryotes > Bacteria > Actinomycetota > Plantibacter)
Projected from a reference pathway through KEGG orthologs, so not all of it need apply to this organism.
Only part of this genome's gene assignments is listed here.
Class: Pathway map

[Riboflavin biosynthesis, plants and bacteria, GTP => riboflavin/FMN/FAD (module M00125, complete in this genome)]
1) GTP => 2,5-Diamino-6-(5-phospho-D-ribosylamino)pyrimidin-4(3H)-one. GTP + 4 H2O <=> Formate + 2,5-Diamino-6-(5-phospho-D-ribosylamino)pyrimidin-4(3H)-one + 2 Orthophosphate (R00425, EC 3.5.4.25). Catalysed by 3,4-dihydroxy 2-butanone 4-phosphate synthase / GTP cyclohydrolase II: ribA (EAO79_17200).
2) 2,5-Diamino-6-(5-phospho-D-ribosylamino)pyrimidin-4(3H)-one => 5-Amino-6-(5'-phosphoribosylamino)uracil. 2,5-Diamino-6-(5-phospho-D-ribosylamino)pyrimidin-4(3H)-one + H2O <=> 5-Amino-6-(5'-phosphoribosylamino)uracil + Ammonia (R03459, EC 3.5.4.26). Catalysed by diaminohydroxyphosphoribosylaminopyrimidine deaminase / 5-amino-6-(5-phosphoribosylamino)uracil reductase: ribD (EAO79_17190).
3) 5-Amino-6-(5'-phosphoribosylamino)uracil => 5-Amino-6-(5'-phospho-D-ribitylamino)uracil. 5-Amino-6-(5'-phospho-D-ribitylamino)uracil + NADP+ <=> 5-Amino-6-(5'-phosphoribosylamino)uracil + NADPH + H+ (R03458, EC 1.1.1.193). Catalysed by diaminohydroxyphosphoribosylaminopyrimidine deaminase / 5-amino-6-(5-phosphoribosylamino)uracil reductase: ribD.
4) 5-Amino-6-(5'-phospho-D-ribitylamino)uracil => 5-Amino-6-(1-D-ribitylamino)uracil. 5-Amino-6-(5'-phospho-D-ribitylamino)uracil + H2O <=> 5-Amino-6-(1-D-ribitylamino)uracil + Orthophosphate (R07280, EC 3.1.3.104). Catalysed by 5-amino-6-(5-phospho-D-ribitylamino)uracil phosphatase: EAO79_01815.
5) New starting compound: D-Ribulose 5-phosphate => L-3,4-Dihydroxybutan-2-one 4-phosphate. D-Ribulose 5-phosphate <=> L-3,4-Dihydroxybutan-2-one 4-phosphate + Formate (R07281, EC 4.1.99.12). Catalysed by 3,4-dihydroxy 2-butanone 4-phosphate synthase / GTP cyclohydrolase II: ribA.
6) 5-Amino-6-(1-D-ribitylamino)uracil + L-3,4-Dihydroxybutan-2-one 4-phosphate => 6,7-Dimethyl-8-(D-ribityl)lumazine. 5-Amino-6-(1-D-ribitylamino)uracil + L-3,4-Dihydroxybutan-2-one 4-phosphate <=> 6,7-Dimethyl-8-(D-ribityl)lumazine + 2 H2O + Orthophosphate (R04457, EC 2.5.1.78). Catalysed by 6,7-dimethyl-8-ribityllumazine synthase: EAO79_17205.
7) 6,7-Dimethyl-8-(D-ribityl)lumazine => Riboflavin. 2 6,7-Dimethyl-8-(D-ribityl)lumazine <=> Riboflavin + 5-Amino-6-(1-D-ribitylamino)uracil (R00066, EC 2.5.1.9). Catalysed by riboflavin synthase: EAO79_17195.
8) Riboflavin => FMN. ATP + Riboflavin <=> ADP + FMN (R00549, EC 2.7.1.26). Catalysed by riboflavin kinase / FMN adenylyltransferase: EAO79_15845.
9) FMN => FAD. ATP + FMN <=> Diphosphate + FAD (R00161, EC 2.7.7.2). Catalysed by riboflavin kinase / FMN adenylyltransferase: EAO79_15845.

[Pyrimidine ribonucleotide biosynthesis, UMP => UDP/UTP,CDP/CTP (module M00052, complete in this genome)]
1) UMP <=> UDP. ATP + UMP <=> ADP + UDP (R00158, EC 2.7.4.22). Catalysed by uridylate kinase: EAO79_12155.
2) UDP <=> UTP. ATP + UDP <=> ADP + UTP (R00156, EC 2.7.4.6). Catalysed by nucleoside-diphosphate kinase: EAO79_12555.
3) UTP => CTP. ATP + UTP + Ammonia <=> ADP + Orthophosphate + CTP (R00571, EC 6.3.4.2). Catalysed by CTP synthase: EAO79_03200, EAO79_15175. Alternatively: ATP + UTP + L-Glutamine + H2O <=> ADP + Orthophosphate + CTP + L-Glutamate (R00573, EC 6.3.4.2). Catalysed by CTP synthase: EAO79_03200, EAO79_15175.
4) CTP <=> CDP. ATP + CDP <=> ADP + CTP (R00570, EC 2.7.4.6). Catalysed by nucleoside-diphosphate kinase: EAO79_12555.

[NAD biosynthesis, aspartate => quinolinate => NAD (module M00115, complete in this genome)]
1) L-Aspartate => Iminoaspartate. L-Aspartate + Oxygen <=> Iminoaspartate + Hydrogen peroxide (R00481, EC 1.4.3.16). Catalysed by L-aspartate oxidase: nadB (EAO79_11010).
2) Iminoaspartate => Quinolinate. Quinolinate + 2 H2O + Orthophosphate <=> Iminoaspartate + Glycerone phosphate (R04292, EC 2.5.1.72). Catalysed by quinolinate synthase: nadA (EAO79_11015).
3) Quinolinate => Nicotinate D-ribonucleotide. Nicotinate D-ribonucleotide + Diphosphate + CO2 <=> Quinolinate + 5-Phospho-alpha-D-ribose 1-diphosphate (R03348, EC 2.4.2.19). Catalysed by nicotinate-nucleotide pyrophosphorylase (carboxylating): EAO79_11005.
4) Nicotinate D-ribonucleotide => Deamino-NAD+. ATP + Nicotinate D-ribonucleotide <=> Diphosphate + Deamino-NAD+ (R03005, EC 2.7.7.18). Catalysed by nicotinate-nucleotide adenylyltransferase: EAO79_12605.
5) Deamino-NAD+ => NAD+. ATP + Deamino-NAD+ + Ammonia <=> AMP + Diphosphate + NAD+ (R00189, EC 6.3.1.5). Catalysed by NAD+ synthase: EAO79_12330.

[Coenzyme A biosynthesis, pantothenate => CoA (module M00120, complete in this genome)]
1) Pantothenate => D-4'-Phosphopantothenate. ATP + Pantothenate <=> ADP + D-4'-Phosphopantothenate (R03018, EC 2.7.1.33). Catalysed by type I pantothenate kinase: EAO79_09495.
2) D-4'-Phosphopantothenate => (R)-4'-Phosphopantothenoyl-L-cysteine. CTP + D-4'-Phosphopantothenate + L-Cysteine <=> CMP + Diphosphate + (R)-4'-Phosphopantothenoyl-L-cysteine (R04231, EC 6.3.2.5). Catalysed by phosphopantothenoylcysteine decarboxylase / phosphopantothenate---cysteine ligase: coaBC (EAO79_08620).
3) (R)-4'-Phosphopantothenoyl-L-cysteine => Pantetheine 4'-phosphate. (R)-4'-Phosphopantothenoyl-L-cysteine <=> Pantetheine 4'-phosphate + CO2 (R03269, EC 4.1.1.36). Catalysed by phosphopantothenoylcysteine decarboxylase / phosphopantothenate---cysteine ligase: coaBC.
4) Pantetheine 4'-phosphate => Dephospho-CoA. ATP + Pantetheine 4'-phosphate <=> Diphosphate + Dephospho-CoA (R03035, EC 2.7.7.3). Catalysed by pantetheine-phosphate adenylyltransferase: EAO79_11825.
5) Dephospho-CoA => CoA. ATP + Dephospho-CoA <=> ADP + CoA (R00130, EC 2.7.1.24). Catalysed by dephospho-CoA kinase: EAO79_14080.

[Adenine ribonucleotide biosynthesis, IMP => ADP,ATP (module M00049, complete in this genome)]
1) IMP => N6-(1,2-Dicarboxyethyl)-AMP. GTP + IMP + L-Aspartate <=> GDP + Orthophosphate + N6-(1,2-Dicarboxyethyl)-AMP (R01135, EC 6.3.4.4). Catalysed by adenylosuccinate synthase: EAO79_07800.
2) N6-(1,2-Dicarboxyethyl)-AMP => AMP. N6-(1,2-Dicarboxyethyl)-AMP <=> Fumarate + AMP (R01083, EC 4.3.2.2). Catalysed by adenylosuccinate lyase: EAO79_02805.
3) AMP => ADP. ATP + AMP <=> 2 ADP (R00127, EC 2.7.4.3). Catalysed by adenylate kinase: EAO79_09425.
4) ADP => ATP. ATP + NDP <=> ADP + Nucleoside triphosphate (R00331, EC 2.7.4.6). Catalysed by nucleoside-diphosphate kinase: EAO79_12555.

[Lipoic acid biosynthesis, plants and bacteria, octanoyl-ACP => dihydrolipoyl-E2/H (module M00881, complete in this genome)]
1) Octanoyl-[acp] => [Lipoyl-carrier protein E2]-N6-octanoyl-L-lysine. Octanoyl-[acp] + Lipoyl-carrier protein E2 <=> [Lipoyl-carrier protein E2]-N6-octanoyl-L-lysine + Acyl-carrier protein (R12427, EC 2.3.1.181). Catalysed by lipoyl(octanoyl) transferase: lipB (EAO79_11875).
2) [Lipoyl-carrier protein E2]-N6-octanoyl-L-lysine => Enzyme N6-(dihydrolipoyl)lysine. [Lipoyl-carrier protein E2]-N6-octanoyl-L-lysine + [Fe-S] cluster scaffold protein carrying a [4Fe-4S]2+ cluster + 2 S-Adenosyl-L-methionine + 2 Reduced [2Fe-2S] ferredoxin + 8 H+ <=> Enzyme N6-(dihydrolipoyl)lysine + [Fe-S] cluster scaffold protein + 2 Hydrogen sulfide + 4 Fe2+ + 2 L-Methionine + 2 5'-Deoxyadenosine + 2 Oxidized [2Fe-2S] ferredoxin (R12423, EC 2.8.1.8). Catalysed by lipoyl synthase: lipA (EAO79_11870).
3) From the substrate of step 1: Octanoyl-[acp] => [Glycine cleavage system H]-N6-octanoyl-L-lysine. Octanoyl-[acp] + Glycine cleavage system H <=> [Glycine cleavage system H]-N6-octanoyl-L-lysine + Acyl-carrier protein (R12428, EC 2.3.1.181). Catalysed by lipoyl(octanoyl) transferase: lipB.
4) [Glycine cleavage system H]-N6-octanoyl-L-lysine => Dihydrolipoylprotein. [Glycine cleavage system H]-N6-octanoyl-L-lysine + [Fe-S] cluster scaffold protein carrying a [4Fe-4S]2+ cluster + 2 S-Adenosyl-L-methionine + 2 Reduced [2Fe-2S] ferredoxin + 8 H+ <=> Dihydrolipoylprotein + [Fe-S] cluster scaffold protein + 2 Hydrogen sulfide + 4 Fe2+ + 2 L-Methionine + 2 5'-Deoxyadenosine + 2 Oxidized [2Fe-2S] ferredoxin (R12424, EC 2.8.1.8). Catalysed by lipoyl synthase: lipA.

[Heme biosynthesis, plants and bacteria, glutamate => heme (module M00121, partly present)]
1) L-Glutamate => L-Glutamyl-tRNA(Glu). tRNA(Glu) + L-Glutamate + ATP <=> L-Glutamyl-tRNA(Glu) + Diphosphate + AMP (R05578, EC 6.1.1.17). Catalysed by glutamyl-tRNA synthetase: EAO79_11685.
2) L-Glutamyl-tRNA(Glu) => (S)-4-Amino-5-oxopentanoate. L-Glutamyl-tRNA(Glu) + NADPH + H+ <=> (S)-4-Amino-5-oxopentanoate + tRNA(Glu) + NADP+ (R04109, EC 1.2.1.70). Catalysed by glutamyl-tRNA reductase: EAO79_02440.
3) (S)-4-Amino-5-oxopentanoate => 5-Aminolevulinate. 5-Aminolevulinate <=> (S)-4-Amino-5-oxopentanoate (R02272, EC 5.4.3.8). Catalysed by glutamate-1-semialdehyde 2,1-aminomutase: EAO79_02380, EAO79_17960.
4) 5-Aminolevulinate => Porphobilinogen. 2 5-Aminolevulinate <=> Porphobilinogen + 2 H2O (R00036, EC 4.2.1.24). Catalysed by porphobilinogen synthase: hemB (EAO79_02385).
5) Porphobilinogen => Hydroxymethylbilane. 4 Porphobilinogen + H2O <=> Hydroxymethylbilane + 4 Ammonia (R00084, EC 2.5.1.61). Catalysed by hydroxymethylbilane synthase: EAO79_02395.
6) Hydroxymethylbilane => Uroporphyrinogen III. Hydroxymethylbilane <=> Uroporphyrinogen III + H2O (R03165, EC 4.2.1.75). Catalysed by uroporphyrinogen-III synthase: EAO79_02390, EAO79_11925.
7) Uroporphyrinogen III => Coproporphyrinogen III. Uroporphyrinogen III <=> Coproporphyrinogen III + 4 CO2 (R03197, EC 4.1.1.37). Catalysed by uroporphyrinogen decarboxylase: hemE (EAO79_02435).
8) Coproporphyrinogen III => Protoporphyrinogen IX. Reaction R03220 or R06895.
9) Protoporphyrinogen IX => Protoporphyrin. Protoporphyrinogen IX + 3 Oxygen <=> Protoporphyrin + 3 Hydrogen peroxide (R03222, EC 1.3.3.4). Catalysed by protoporphyrinogen/coproporphyrinogen III oxidase: EAO79_02430.
10) Protoporphyrin => Heme. Protoporphyrin + Fe2+ <=> Heme + 2 H+ (R00310, EC 4.98.1.1). Catalysed by protoporphyrin/coproporphyrin ferrochelatase: EAO79_02400.

[Heme biosynthesis, bacteria, glutamyl-tRNA => coproporphyrin III => heme (module M00926, partly present)]
1) L-Glutamyl-tRNA(Glu) => (S)-4-Amino-5-oxopentanoate. Reaction R04109 (EAO79_02440), as in step 2 of module M00121.
2) (S)-4-Amino-5-oxopentanoate => 5-Aminolevulinate. Reaction R02272 (EAO79_02380, EAO79_17960), as in step 3 of module M00121.
3) 5-Aminolevulinate => Porphobilinogen. Reaction R00036 (hemB), as in step 4 of module M00121.
4) Porphobilinogen => Hydroxymethylbilane. Reaction R00084 (EAO79_02395), as in step 5 of module M00121.
5) Hydroxymethylbilane => Uroporphyrinogen III. Reaction R03165 (EAO79_02390, EAO79_11925), as in step 6 of module M00121.
6) Uroporphyrinogen III => Coproporphyrinogen III. Reaction R03197 (hemE), as in step 7 of module M00121.
7) Coproporphyrinogen III => Coproporphyrin III. Coproporphyrinogen III + 3 Oxygen <=> Coproporphyrin III + 3 Hydrogen peroxide (R04178, EC 1.3.3.15). Catalysed by protoporphyrinogen/coproporphyrinogen III oxidase: EAO79_02430.
8) Coproporphyrin III => Fe-coproporphyrin III. Fe-coproporphyrin III + 2 H+ <=> Coproporphyrin III + Fe2+ (R11329, EC 4.99.1.9). Catalysed by protoporphyrin/coproporphyrin ferrochelatase: EAO79_02400.
9) Fe-coproporphyrin III => Heme. Reaction R11522.

[Menaquinone biosynthesis, chorismate (+ polyprenyl-PP) => menaquinol (module M00116, partly present)]
1) Chorismate <=> Isochorismate (R01717, EC 5.4.4.2). Catalysed by menaquinone-specific isochorismate synthase: EAO79_00595.
2) Isochorismate => 2-Succinyl-5-enolpyruvyl-6-hydroxy-3-cyclohexene-1-carboxylate. Isochorismate + 2-Oxoglutarate <=> 2-Succinyl-5-enolpyruvyl-6-hydroxy-3-cyclohexene-1-carboxylate + CO2 (R08165, EC 2.2.1.9). Catalysed by 2-succinyl-5-enolpyruvyl-6-hydroxy-3-cyclohexene-1-carboxylate synthase: menD (EAO79_00605).
3) 2-Succinyl-5-enolpyruvyl-6-hydroxy-3-cyclohexene-1-carboxylate => (1R,6R)-6-Hydroxy-2-succinylcyclohexa-2,4-diene-1-carboxylate. Reaction R08166.
4) (1R,6R)-6-Hydroxy-2-succinylcyclohexa-2,4-diene-1-carboxylate => 2-Succinylbenzoate. 2-Succinylbenzoate + H2O <=> (1R,6R)-6-Hydroxy-2-succinylcyclohexa-2,4-diene-1-carboxylate (R04031, EC 4.2.1.113). Catalysed by o-succinylbenzoate synthase: EAO79_00645, menC (EAO79_03325).
5) 2-Succinylbenzoate => 2-Succinylbenzoyl-CoA. ATP + 2-Succinylbenzoate + CoA <=> AMP + Diphosphate + 2-Succinylbenzoyl-CoA (R04030, EC 6.2.1.26). Catalysed by o-succinylbenzoate---CoA ligase: EAO79_00630.
6) 2-Succinylbenzoyl-CoA => 1,4-Dihydroxy-2-naphthoyl-CoA. 2-Succinylbenzoyl-CoA <=> 1,4-Dihydroxy-2-naphthoyl-CoA + H2O (R07263, EC 4.1.3.36). Catalysed by naphthoate synthase: EAO79_00635.
7) 1,4-Dihydroxy-2-naphthoyl-CoA => 1,4-Dihydroxy-2-naphthoate. Reaction R07262.
8) 1,4-Dihydroxy-2-naphthoate + all-trans-Polyprenyl diphosphate => Demethylmenaquinol. all-trans-Polyprenyl diphosphate + 1,4-Dihydroxy-2-naphthoate <=> Demethylmenaquinol + Diphosphate + CO2 (R10757, EC 2.5.1.74). Catalysed by 1,4-dihydroxy-2-naphthoate polyprenyltransferase: EAO79_00620.
9) Demethylmenaquinol => Menaquinol. Demethylmenaquinol + S-Adenosyl-L-methionine <=> Menaquinol + S-Adenosyl-L-homocysteine (R09736, EC 2.1.1.163). Catalysed by demethylmenaquinone methyltransferase / 2-methoxy-6-polyprenyl-1,4-benzoquinol methylase: EAO79_00580.

[Tetrahydrofolate biosynthesis, mediated by ribA and trpF, GTP => THF (module M00840, partly present)]
1) GTP => 2,5-Diamino-6-(5-phospho-D-ribosylamino)pyrimidin-4(3H)-one. Reaction R00425 (ribA), as in step 1 of module M00125.
2) 2,5-Diamino-6-(5-phospho-D-ribosylamino)pyrimidin-4(3H)-one => Dihydroneopterin phosphate. Reaction R11072.
3) Dihydroneopterin phosphate => 7,8-Dihydroneopterin. Reaction R04621.
4) 7,8-Dihydroneopterin => 6-(Hydroxymethyl)-7,8-dihydropterin. 7,8-Dihydroneopterin <=> Glycolaldehyde + 6-(Hydroxymethyl)-7,8-dihydropterin (R03504, EC 4.1.2.25). Catalysed by 7,8-dihydroneopterin aldolase/epimerase/oxygenase: folB (EAO79_08735).
5) 6-(Hydroxymethyl)-7,8-dihydropterin => 6-Hydroxymethyl-7,8-dihydropterin diphosphate. ATP + 6-(Hydroxymethyl)-7,8-dihydropterin <=> AMP + 6-Hydroxymethyl-7,8-dihydropterin diphosphate (R03503, EC 2.7.6.3). Catalysed by 2-amino-4-hydroxy-6-hydroxymethyldihydropteridine diphosphokinase: folK (EAO79_08740).
6) From the product of step 4: 6-(Hydroxymethyl)-7,8-dihydropterin => Dihydropteroate. 6-(Hydroxymethyl)-7,8-dihydropterin + 4-Aminobenzoate <=> Dihydropteroate + H2O (R03066, EC 2.5.1.15). Catalysed by dihydropteroate synthase: folP (EAO79_08730), folP (EAO79_10680).
7) From the product of step 5: 6-Hydroxymethyl-7,8-dihydropterin diphosphate => Dihydropteroate. 6-Hydroxymethyl-7,8-dihydropterin diphosphate + 4-Aminobenzoate <=> Diphosphate + Dihydropteroate (R03067, EC 2.5.1.15). Catalysed by dihydropteroate synthase: folP.
8) Dihydropteroate => Dihydrofolate. ATP + Dihydropteroate + L-Glutamate <=> ADP + Orthophosphate + Dihydrofolate (R02237, EC 6.3.2.12, 6.3.2.17). Catalysed by dihydrofolate synthase / folylpolyglutamate synthase: EAO79_12545.
9) Dihydrofolate <=> Tetrahydrofolate. Tetrahydrofolate + NAD+ <=> Dihydrofolate + NADH + H+ (R00936, EC 1.5.1.3). Catalysed by dihydrofolate reductase: EAO79_12960. Alternatively: Tetrahydrofolate + NADP+ <=> Dihydrofolate + NADPH + H+ (R00939, EC 1.5.1.3). Catalysed by dihydrofolate reductase: EAO79_12960.

[De novo pyrimidine biosynthesis, glutamine (+ PRPP) => UMP (module M00051, partly present)]
1) L-Glutamine => Carbamoyl phosphate. 2 ATP + L-Glutamine + HCO3- + H2O <=> 2 ADP + Orthophosphate + L-Glutamate + Carbamoyl phosphate (R00575, EC 6.3.5.5). Catalysed by carbamoyl-phosphate synthase large subunit: EAO79_13920; carbamoyl-phosphate synthase small subunit: EAO79_13915.
2) Carbamoyl phosphate => N-Carbamoyl-L-aspartate. Carbamoyl phosphate + L-Aspartate <=> Orthophosphate + N-Carbamoyl-L-aspartate (R01397, EC 2.1.3.2). Catalysed by aspartate carbamoyltransferase catalytic subunit: EAO79_13900.
3) N-Carbamoyl-L-aspartate => (S)-Dihydroorotate. (S)-Dihydroorotate + H2O <=> N-Carbamoyl-L-aspartate (R01993, EC 3.5.2.3). Catalysed by dihydroorotase: EAO79_13905.
4) (S)-Dihydroorotate => Orotate. (S)-Dihydroorotate + Quinone <=> Orotate + Hydroquinone (R01868, EC 1.3.5.2). Catalysed by dihydroorotate dehydrogenase: EAO79_14510.
5) Orotate + 5-Phospho-alpha-D-ribose 1-diphosphate => Orotidine 5'-phosphate. Orotidine 5'-phosphate + Diphosphate <=> Orotate + 5-Phospho-alpha-D-ribose 1-diphosphate (R01870, EC 2.4.2.10). Catalysed by orotate phosphoribosyltransferase: EAO79_07745.
6) Orotidine 5'-phosphate => UMP. Orotidine 5'-phosphate <=> UMP + CO2 (R00965, EC 4.1.1.23). Catalysed by orotidine-5'-phosphate decarboxylase: pyrF (EAO79_13925).

[Molybdenum cofactor biosynthesis, GTP => molybdenum cofactor (module M00880, partly present)]
1) GTP => (8S)-3',8-Cyclo-7,8-dihydroguanosine 5'-triphosphate. GTP + S-Adenosyl-L-methionine + Reduced acceptor <=> (8S)-3',8-Cyclo-7,8-dihydroguanosine 5'-triphosphate + 5'-Deoxyadenosine + L-Methionine + Acceptor (R09394, EC 4.1.99.22). Catalysed by GTP 3',8-cyclase: moaA (EAO79_04290).
2) (8S)-3',8-Cyclo-7,8-dihydroguanosine 5'-triphosphate => Precursor Z. (8S)-3',8-Cyclo-7,8-dihydroguanosine 5'-triphosphate + H2O <=> Precursor Z + Diphosphate (R11372, EC 4.6.1.17). Catalysed by cyclic pyranopterin monophosphate synthase: EAO79_04325.
3) Precursor Z => Molybdopterin. Precursor Z + 2 Thiocarboxy-[sulfur-carrier protein] <=> Molybdopterin + 2 Sulfur-carrier protein (R09395, EC 2.8.1.12). Catalysed by molybdopterin synthase catalytic subunit: EAO79_04320.
4) Molybdopterin => Adenylated molybdopterin. Reaction R09726.
5) Adenylated molybdopterin => Molybdoenzyme molybdenum cofactor. Adenylated molybdopterin + Molybdate <=> Molybdoenzyme molybdenum cofactor + AMP + H2O (R09735, EC 2.10.1.1). Catalysed by molybdopterin molybdotransferase: EAO79_04330, EAO79_05410.

[C1-unit interconversion, prokaryotes (module M00140, partly present)]
1) Tetrahydrofolate => 5,10-Methylenetetrahydrofolate. 5,10-Methylenetetrahydrofolate + Glycine + H2O <=> Tetrahydrofolate + L-Serine (R00945, EC 2.1.2.1). Catalysed by glycine hydroxymethyltransferase: EAO79_09845.
2) 5,10-Methylenetetrahydrofolate <=> 5,10-Methenyltetrahydrofolate. 5,10-Methylenetetrahydrofolate + NADP+ <=> 5,10-Methenyltetrahydrofolate + NADPH (R01220, EC 1.5.1.5). Catalysed by methylenetetrahydrofolate dehydrogenase (NADP+) / methenyltetrahydrofolate cyclohydrolase: EAO79_09850.
3) 5,10-Methenyltetrahydrofolate <=> 10-Formyltetrahydrofolate. 5,10-Methenyltetrahydrofolate + H2O <=> 10-Formyltetrahydrofolate + H+ (R01655, EC 3.5.4.9). Catalysed by methylenetetrahydrofolate dehydrogenase (NADP+) / methenyltetrahydrofolate cyclohydrolase: EAO79_09850.
4) 10-Formyltetrahydrofolate => Tetrahydrofolate. Reaction R00943.

[Thiamine biosynthesis, archaea, AIR (+ NAD+) => TMP/TPP (module M00896, partly present)]
1) Glycine + NAD+ => ADP-5-ethyl-4-methylthiazole-2-carboxylate. Reaction R12026.
2) ADP-5-ethyl-4-methylthiazole-2-carboxylate => 2-(2-Carboxy-4-methylthiazol-5-yl)ethyl phosphate. Reaction R10711.
3) New starting compound: Aminoimidazole ribotide => 4-Amino-2-methyl-5-(phosphooxymethyl)pyrimidine. Reaction R03472.
4) 4-Amino-2-methyl-5-(phosphooxymethyl)pyrimidine => 4-Amino-5-hydroxymethyl-2-methylpyrimidine diphosphate. ATP + 4-Amino-2-methyl-5-(phosphooxymethyl)pyrimidine <=> ADP + 4-Amino-5-hydroxymethyl-2-methylpyrimidine diphosphate (R04509, EC 2.7.4.7). Catalysed by hydroxymethylpyrimidine/phosphomethylpyrimidine kinase: EAO79_00855.
5) 4-Amino-5-hydroxymethyl-2-methylpyrimidine diphosphate + 2-(2-Carboxy-4-methylthiazol-5-yl)ethyl phosphate => Thiamin monophosphate. 4-Amino-5-hydroxymethyl-2-methylpyrimidine diphosphate + 2-(2-Carboxy-4-methylthiazol-5-yl)ethyl phosphate <=> Thiamin monophosphate + Diphosphate + CO2 (R10712, EC 2.5.1.3). Catalysed by thiamine-phosphate pyrophosphorylase: thiE (EAO79_00860).
6) Thiamin monophosphate => Thiamin diphosphate. ATP + Thiamin monophosphate <=> ADP + Thiamin diphosphate (R00617, EC 2.7.4.16). Catalysed by thiamine-monophosphate kinase: thiL (EAO79_11810).

[Further reactions]
* Uroporphyrinogen III => Precorrin 2. 2 S-Adenosyl-L-methionine + Uroporphyrinogen III <=> 2 S-Adenosyl-L-homocysteine + Precorrin 2 (R03194, EC 2.1.1.107). Catalysed by uroporphyrin-III C-methyltransferase: cobA (EAO79_11930).
* Malonyl-[acp] methyl ester => 3-Ketoglutaryl-[acp] methyl ester. Malonyl-[acp] methyl ester + Malonyl-[acyl-carrier protein] <=> 3-Ketoglutaryl-[acp] methyl ester + CO2 + Acyl-carrier protein (R10115, EC 2.3.1.179). Catalysed by 3-oxoacyl-[acyl-carrier-protein] synthase II: EAO79_12925.
* 3-Ketoglutaryl-[acp] methyl ester => 3-Hydroxyglutaryl-[acp] methyl ester. 3-Ketoglutaryl-[acp] methyl ester + NADPH + H+ <=> 3-Hydroxyglutaryl-[acp] methyl ester + NADP+ (R10116, EC 1.1.1.100). Catalysed by 3-oxoacyl-[acyl-carrier protein] reductase: EAO79_14235, EAO79_17540.
* Glutaryl-[acp] methyl ester => 3-Ketopimeloyl-[acp] methyl ester. Glutaryl-[acp] methyl ester + Malonyl-[acyl-carrier protein] <=> 3-Ketopimeloyl-[acp] methyl ester + CO2 + Acyl-carrier protein (R10119, EC 2.3.1.179). Catalysed by 3-oxoacyl-[acyl-carrier-protein] synthase II: EAO79_12925.
* 3-Ketopimeloyl-[acp] methyl ester => 3-Hydroxypimeloyl-[acp] methyl ester. 3-Ketopimeloyl-[acp] methyl ester + NADPH + H+ <=> 3-Hydroxypimeloyl-[acp] methyl ester + NADP+ (R10120, EC 1.1.1.100). Catalysed by 3-oxoacyl-[acyl-carrier protein] reductase: EAO79_14235, EAO79_17540.
* 2-Methoxy-6-all-trans-polyprenyl-1,4-benzoquinol => 5-Methoxy-2-methyl-3-(all-trans-polyprenyl)benzene-1,4-diol. S-Adenosyl-L-methionine + 2-Methoxy-6-all-trans-polyprenyl-1,4-benzoquinol <=> S-Adenosyl-L-homocysteine + 5-Methoxy-2-methyl-3-(all-trans-polyprenyl)benzene-1,4-diol (R09737, EC 2.1.1.201). Catalysed by demethylmenaquinone methyltransferase / 2-methoxy-6-polyprenyl-1,4-benzoquinol methylase: EAO79_00580.
* 3-Hydroxy-L-kynurenine => 3-Hydroxyanthranilate. 3-Hydroxy-L-kynurenine + H2O <=> 3-Hydroxyanthranilate + L-Alanine (R02668, EC 3.7.1.3). Catalysed by kynureninase: EAO79_13365.
* D-Fructose 6-phosphate => D-Mannose 6-phosphate. D-Mannose 6-phosphate <=> D-Fructose 6-phosphate (R00772, EC 5.3.1.8). Catalysed by mannose-6-phosphate isomerase: manA (EAO79_06485), manA (EAO79_16680), EAO79_17365.
* D-Glucose 1-phosphate => UDP-glucose. UTP + D-Glucose 1-phosphate <=> Diphosphate + UDP-glucose (R00289, EC 2.7.7.9). Catalysed by UTP--glucose-1-phosphate uridylyltransferase: galU (EAO79_10270).
* UDP-glucose => UDP-glucuronate. UDP-glucose + H2O + 2 NAD+ <=> UDP-glucuronate + 2 NADH + 2 H+ (R00286, EC 1.1.1.22). Catalysed by UDPglucose 6-dehydrogenase: EAO79_18315.
* L-Gulonate => L-Gulono-1,4-lactone. L-Gulono-1,4-lactone + H2O <=> L-Gulonate (R02933, EC 3.1.1.17). Catalysed by gluconolactonase: EAO79_02040.
* 2-Oxo-3-hydroxy-4-phosphobutanoate <=> O-Phospho-4-hydroxy-L-threonine. O-Phospho-4-hydroxy-L-threonine + 2-Oxoglutarate <=> 2-Oxo-3-hydroxy-4-phosphobutanoate + L-Glutamate (R05085, EC 2.6.1.52). Catalysed by phosphoserine aminotransferase: EAO79_10175.
* 2-Dehydropantoate => (R)-Pantoate. (R)-Pantoate + NADP+ <=> 2-Dehydropantoate + NADPH + H+ (R02472, EC 1.1.1.169). Catalysed by 2-dehydropantoate 2-reductase: EAO79_01345, EAO79_06145.
* (2R)-O-Phospho-3-sulfolactate => (2R)-3-Sulfolactate. (2R)-O-Phospho-3-sulfolactate + H2O <=> (2R)-3-Sulfolactate + Orthophosphate (R05789, EC 3.1.3.71). Catalysed by 2-phosphosulfolactate phosphatase: EAO79_09110.
* L-Valine <=> 3-Methyl-2-oxobutanoic acid. L-Valine + 2-Oxoglutarate <=> 3-Methyl-2-oxobutanoic acid + L-Glutamate (R01214, EC 2.6.1.42). Catalysed by branched-chain amino acid aminotransferase: EAO79_11665.
* 3-Aminopropanal => beta-Alanine. 3-Aminopropanal + NAD+ + H2O <=> beta-Alanine + NADH + H+ (R00904, EC 1.2.1.3). Catalysed by aldehyde dehydrogenase (NAD+): EAO79_10695, EAO79_15825.
* D-Ribose 5-phosphate + D-Glyceraldehyde 3-phosphate + L-Glutamine => Pyridoxal phosphate. D-Ribose 5-phosphate + D-Glyceraldehyde 3-phosphate + L-Glutamine <=> Pyridoxal phosphate + L-Glutamate + 3 H2O + Orthophosphate (R10089, EC 4.3.3.6). Catalysed by pyridoxal 5'-phosphate synthase pdxS subunit: pdxS (EAO79_13755); pyridoxal 5'-phosphate synthase pdxT subunit: pdxT (EAO79_13760).
* Chorismate => 4-Amino-4-deoxychorismate. Chorismate + L-Glutamine <=> 4-Amino-4-deoxychorismate + L-Glutamate (R01716, EC 2.6.1.85). Catalysed by para-aminobenzoate synthetase component II: EAO79_03785; para-aminobenzoate synthetase component I: EAO79_12705.
* 4-Amino-4-deoxychorismate => 4-Aminobenzoate. 4-Amino-4-deoxychorismate <=> 4-Aminobenzoate + Pyruvate (R05553, EC 4.1.3.38). Catalysed by 4-amino-4-deoxychorismate lyase: EAO79_09435.
* Phylloquinone => Phylloquinol. Phylloquinone + NADH + H+ <=> Phylloquinol + NAD+ (R03816, EC 1.6.5.2). Catalysed by NAD(P)H dehydrogenase (quinone): EAO79_03495, EAO79_04790; NAD(P)H dehydrogenase (quinone): EAO79_01630, EAO79_06130, EAO79_08045.
* Heme => Heme O. Heme + H2O + trans,trans-Farnesyl diphosphate <=> Heme O + Diphosphate (R07411, EC 2.5.1.141). Catalysed by heme o synthase: EAO79_14170.
* Heme O => Heme A. Heme O + H2O + 2 Acceptor <=> Heme A + 2 Reduced acceptor (R07412, EC 1.17.99.9). Catalysed by heme a synthase: EAO79_14180.
* GTP => 7,8-Dihydroneopterin 3'-triphosphate. GTP + H2O <=> 7,8-Dihydroneopterin 3'-triphosphate + Formate (R00424, EC 3.5.4.16). Catalysed by GTP cyclohydrolase IA: folE (EAO79_08725).
* 4-Methyl-5-(2-phosphooxyethyl)thiazole + 4-Amino-5-hydroxymethyl-2-methylpyrimidine diphosphate => Thiamin monophosphate. 4-Amino-5-hydroxymethyl-2-methylpyrimidine diphosphate + 4-Methyl-5-(2-phosphooxyethyl)thiazole <=> Diphosphate + Thiamin monophosphate (R03223, EC 2.5.1.3). Catalysed by thiamine-phosphate pyrophosphorylase: thiE.
* Menaquinone => Menaquinol. Menaquinone + H+ + NADH <=> Menaquinol + NAD+ (R02964, EC 1.6.5.2). Catalysed by NAD(P)H dehydrogenase (quinone): EAO79_03495, EAO79_04790; NAD(P)H dehydrogenase (quinone): EAO79_01630, EAO79_06130, EAO79_08045.
* NAD+ => NADP+. ATP + NAD+ <=> ADP + NADP+ (R00104, EC 2.7.1.23). Catalysed by NAD+ kinase: EAO79_14800, EAO79_15185.
* Dihydrofolate <=> Folate. Dihydrofolate + NAD+ <=> Folate + NADH + H+ (R02235, EC 1.5.1.3). Catalysed by dihydrofolate reductase: EAO79_12960.
* Folate => Tetrahydrofolate. Tetrahydrofolate + 2 NAD+ <=> Folate + 2 NADH + 2 H+ (R00937, EC 1.5.1.3). Catalysed by dihydrofolate reductase: EAO79_12960.
* Tetrahydrofolate <=> THF-L-glutamate. ATP + Tetrahydrofolate + L-Glutamate <=> ADP + Orthophosphate + THF-L-glutamate (R00942, EC 6.3.2.17). Catalysed by dihydrofolate synthase / folylpolyglutamate synthase: EAO79_12545.
* Folate => Tetrahydrofolate. Tetrahydrofolate + 2 NADP+ <=> Folate + 2 NADPH + 2 H+ (R00940, EC 1.5.1.3). Catalysed by dihydrofolate reductase: EAO79_12960.
* Dihydrofolate <=> Folate. Dihydrofolate + NADP+ <=> Folate + NADPH + H+ (R02236, EC 1.5.1.3). Catalysed by dihydrofolate reductase: EAO79_12960.
* 4-Amino-5-hydroxymethyl-2-methylpyrimidine => 4-Amino-2-methyl-5-(phosphooxymethyl)pyrimidine. ATP + 4-Amino-5-hydroxymethyl-2-methylpyrimidine <=> ADP + 4-Amino-2-methyl-5-(phosphooxymethyl)pyrimidine (R03471, EC 2.7.1.49). Catalysed by hydroxymethylpyrimidine/phosphomethylpyrimidine kinase: EAO79_00855.
* 5-(2-Hydroxyethyl)-4-methylthiazole => 4-Methyl-5-(2-phosphooxyethyl)thiazole. ATP + 5-(2-Hydroxyethyl)-4-methylthiazole <=> ADP + 4-Methyl-5-(2-phosphooxyethyl)thiazole (R04448, EC 2.7.1.50). Catalysed by hydroxyethylthiazole kinase: EAO79_00865.
* Enzyme N6-(dihydrolipoyl)lysine <=> Enzyme N6-(lipoyl)lysine. Enzyme N6-(dihydrolipoyl)lysine + NAD+ <=> Enzyme N6-(lipoyl)lysine + NADH + H+ (R07618, EC 1.8.1.4). Catalysed by dihydrolipoyl dehydrogenase: lpdA (EAO79_13465).
* Pyridoxal <=> Pyridoxal phosphate. ATP + Pyridoxal <=> ADP + Pyridoxal phosphate (R00174, EC 2.7.1.35). Catalysed by pyridoxine kinase: pdxY (EAO79_04870).
* L-Methionine => S-Adenosyl-L-methionine. Orthophosphate + Diphosphate + S-Adenosyl-L-methionine <=> ATP + L-Methionine + H2O (R00177, EC 2.5.1.6). Catalysed by S-adenosylmethionine synthetase: EAO79_13940.
* Nicotinamide => Nicotinate. Nicotinamide + H2O <=> Nicotinate + Ammonia (R01268, EC 3.5.1.19). Catalysed by nicotinamidase/pyrazinamidase: EAO79_17250.
* Nicotinate => Nicotinate D-ribonucleotide. Nicotinate D-ribonucleotide + Diphosphate + ADP + Orthophosphate <=> Nicotinate + 5-Phospho-alpha-D-ribose 1-diphosphate + ATP + H2O + H+ (R01724, EC 6.3.4.21). Catalysed by nicotinate phosphoribosyltransferase: EAO79_11370.
* Pyridoxine <=> Pyridoxine phosphate. ATP + Pyridoxine <=> ADP + Pyridoxine phosphate (R01909, EC 2.7.1.35). Catalysed by pyridoxine kinase: pdxY.
* L-Cysteine => [Enzyme]-S-sulfanylcysteine. [Enzyme]-cysteine + L-Cysteine <=> [Enzyme]-S-sulfanylcysteine + L-Alanine (R07460, EC 2.8.1.7). Catalysed by cysteine desulfurase: EAO79_11000, EAO79_12225.
* Octanoic acid => [Lipoyl-carrier protein E2]-N6-octanoyl-L-lysine. ATP + Octanoic acid + Lipoyl-carrier protein E2 <=> [Lipoyl-carrier protein E2]-N6-octanoyl-L-lysine + AMP + Diphosphate (R12429, EC 6.3.1.20). Catalysed by lipoate---protein ligase: EAO79_01960.
* 7,8-Dihydrobiopterin => Tetrahydrobiopterin. Tetrahydrobiopterin + NADP+ <=> 7,8-Dihydrobiopterin + NADPH + H+ (R11765, EC 1.5.1.3). Catalysed by dihydrofolate reductase: EAO79_12960.
* THF-polyglutamate <=> THF-polyglutamate. ATP + THF-polyglutamate(n) + L-Glutamate <=> ADP + Orthophosphate + THF-polyglutamate(n+1) (R04241, EC 6.3.2.17). Catalysed by dihydrofolate synthase / folylpolyglutamate synthase: EAO79_12545.

[Modules complete in this genome]
* Riboflavin biosynthesis, plants and bacteria, GTP => riboflavin/FMN/FAD (M00125)
* Adenine ribonucleotide biosynthesis, IMP => ADP,ATP (M00049)
* Pyrimidine ribonucleotide biosynthesis, UMP => UDP/UTP,CDP/CTP (M00052)
* NAD biosynthesis, aspartate => quinolinate => NAD (M00115)
* Coenzyme A biosynthesis, pantothenate => CoA (M00120)
* Lipoic acid biosynthesis, plants and bacteria, octanoyl-ACP => dihydrolipoyl-E2/H (M00881)
* Pyridoxal phosphate biosynthesis, R5P + glyceraldehyde-3P + glutamine => pyridoxal-P (M00916)
